# De Novo Triacylglycerol Biosynthesis TG(a-21:0/i-19:0/17:0) (PW148268)

Organism: Mus musculus
Category: Metabolic
Propagated by homology from PW039500

## Description
A triglyceride (TG, triacylglycerol, TAG, or triacylglyceride) is an ester derived from glycerol and three fatty acids. Triglycerides are the main constituents of body fat in humans and other animals, as well as vegetable fat. They are also present in the blood to enable the bidirectional transference of adipose fat and blood glucose from the liver, and are a major component of human skin oils. (Wikipedia) De novo biosynthesis of triglycerides is also known as the phosphatidic acid pathway, and it is mainly associated with the liver and adipose tissue. All membrane-localized enzymes are coloured dark green in the image. First, dihydroxyacetone phosphate (or glycerone phosphate) from glycolysis is used by the cytosolic enzyme glycerol-3-phosphate dehydrogenase [NAD(+)] to synthesize sn-glycerol 3-phosphate. Second, the mitochondrial outer membrane enzyme glycerol-3-phosphate acyltransferase esterifies an acyl-group to the sn-1 position of sn-glycerol 3-phosphate to form 1-acyl-sn-glycerol 3-phosphate (lysophosphatidic acid or LPA). The next three steps are localized to the endoplasmic reticulum membrane. The enzyme 1-acyl-sn-glycerol-3-phosphate acyltransferase converts LPA into phosphatidic acid (1,2-diacyl-sn-glycerol 3-phosphate) by esterifying an acyl-group to the sn-2 position of the glycerol backbone. Next, magnesium-dependent phosphatidate phosphatase catalyzes the conversion of phosphatidic acid into diacylglycerol. Last, the enzyme diacylglycerol O-acyltransferase synthesizes triacylglycerol from diacylglycerol and a fatty acyl-CoA.

## Reactions among these elements
1. Dihydroxyacetone phosphate + NADH => Glycerol 3-phosphate + NAD; enzyme: Glycerol-3-phosphate dehydrogenase [NAD(+)], cytoplasmic (Gpd1)
2. Anteisoheneicosanoyl-CoA + Glycerol 3-phosphate => Coenzyme A + LysoPA(a-21:0/0:0); enzyme: Glycerol-3-phosphate acyltransferase (Gpam)
3. LysoPA(a-21:0/0:0) + Isononadecanoyl-CoA => Coenzyme A + PA(a-21:0/i-19:0); enzyme: 1-Acyl-sn-glycerol-3-phosphate acyltransferase (Agpat2)
4. PA(a-21:0/i-19:0) + Water => DG(a-21:0/i-19:0/0:0) + Phosphate; enzyme: Phosphatidate phosphatase (Lpin1)
5. DG(a-21:0/i-19:0/0:0) + Heptadecanoyl-CoA => TG(a-21:0/i-19:0/17:0) + Coenzyme A; enzyme: Diacylglycerol O-acyltransferase

## Proteins
Glycerol-3-phosphate dehydrogenase [NAD(+)], cytoplasmic (Gpd1, P13707)

## Metabolites
Anteisoheneicosanoyl-CoA; Coenzyme A; DG(a-21:0/i-19:0/0:0); Dihydroxyacetone phosphate; Glycerol 3-phosphate; Heptadecanoyl-CoA; Hydrogen Ion; Isononadecanoyl-CoA; LysoPA(a-21:0/0:0); NAD; NADH; PA(a-21:0/i-19:0); Phosphate; TG(a-21:0/i-19:0/17:0); Water